Exchange and demand reactions in Streptococcus pyogenes STAB901
Subsystem of 1440772.3 (emmamglass/PATHGENN), a genome-scale metabolic model of Streptococcus pyogenes STAB901. It holds 48 reactions.

Boundary reactions, extracellular, both ways: Cl-; K+; Sulfate; L-Proline; BIOT; Co2+; Thiamin; PAN; L-Valine; Thyminose; Phosphate; Mg; Nitrite; Ca2+; Deoxyadenosine; Folate; Pyridoxol; Mn2+; L-Histidine; L-Cysteine; Deoxyuridine; L-Phenylalanine; Nitrate; L-Tryptophan; Riboflavin; Nicotinamide; Carbamate; Inosine; Fe2+; L-Methionine; L-Leucine; L-Tyrosine; Na+; H+; H2O; L-Alanine; L-Arginine; L-Asparagine; L-Aspartate; L-Glutamine; L-Glutamate; Glycine; L-Isoleucine; L-Lysine; L-Serine; L-Threonine; D-Glucose.
Boundary reactions, cytosol, leaves the system: Biomass.